Methane metabolism in Bacillus mycoides CER074
Subsystem of AGORA2 Bacillus mycoides CER074, a genome-scale metabolic model of Bacillus mycoides CER074, version 2.01. It holds 4 reactions and 3 genes.

1. 6-phospho-3-hexuloisomerase, EC 5.3.1.27
   D-arabino-6-Phospho-hex-3-ulose <-> D-Fructose 6-phosphate  (cytosol)
   Genes: WP_002127394.1

2. alpha,beta-Dihydroxyethyl-TPP:formaldehyde glycolaldehydetransferase
   alpha,beta-Dihydroxyethyl-ThDP + formaldehyde <-> glycerone + H+ + Thiamine diphosphate  (cytosol)
   Genes: WP_002129043.1

3. D-Xylulose-5-phosphate:formaldehyde glycolaldehydetransferase
   formaldehyde + D-xylulose 5-phosphate(2-) <-> glycerone + Glyceraldehyde 3-phosphate  (cytosol)
   Genes: WP_002129043.1

4. 5,10-Methylenetetrahydromethanopterin: NADP+ Oxidoreductase
   5,10-Methylenetetrahydromethanopterin + NADP+ <-> 5,10-Methenyl-5,6,7,8-tetrahydromethanopterin + NADPH  (cytosol)
   Genes: WP_002124887.1